Pyruvate metabolism in Streptococcus pneumoniae GA19077
Subsystem of AGORA2 Streptococcus pneumoniae GA19077, a genome-scale metabolic model of Streptococcus pneumoniae GA19077, version 2.01. It holds 15 reactions and 18 genes.

1. acetaldehyde dehydrogenase (acetylating) (ACALD), EC 1.2.1.10
   Acetaldehyde + Coenzyme A + Nicotinamide adenine dinucleotide <-> Acetyl-CoA + proton + Nicotinamide adenine dinucleotide - reduced  (cytosol)
   Genes: SPAR56_RS14000

2. Acetyl-CoA:carbon-dioxide ligase (ADP-forming) (ACCOACL), EC 6.4.1.2
   Acetyl-CoA + Carboxybiotin-carboxyl-carrier protein -> Holocarboxylase (biotin covalent bound to Lys residue of apoC) + Malonyl-CoA  (cytosol)
   Genes: SPAR56_RS06310 and SPAR56_RS06305

3. phosphotransacetylase (PTAr), EC 2.3.1.8
   Acetyl-CoA + hydrogenphosphate <-> Acetyl phosphate + Coenzyme A  (cytosol)
   Genes: SPAR56_RS11685

4. acetate kinase (ACKr), EC 2.7.2.1
   Acetate + ATP <-> Acetyl phosphate + ADP  (cytosol)
   Genes: SPAR56_RS14085

5. alcohol dehydrogenase (glycerol) (ALCD19), EC 1.1.1.1
   D-Glyceraldehyde + proton + Nicotinamide adenine dinucleotide - reduced <-> Glycerol + Nicotinamide adenine dinucleotide  (cytosol)
   Genes: SPAR56_RS14000 or SPAR56_RS05640 or SPAR56_RS13025

6. Lactaldehyde Dehydrogenase (LCADi), EC 1.2.1.22
   Water + (S)-lactaldehyde + Nicotinamide adenine dinucleotide -> 2 proton + L-lactate + Nicotinamide adenine dinucleotide - reduced  (cytosol)
   Genes: SPAR56_RS04235

7. L-Lactate dehydrogenase, irreversible (L_LACD)
   2 Ferricytochrome c + L-lactate -> 2 Ferrocytochrome C + 2 proton + Pyruvate  (cytosol)
   Genes: SPAR56_RS09630

8. pyruvate formate lyase (PFL), EC 2.3.1.54
   Coenzyme A + Pyruvate -> Acetyl-CoA + Formate  (cytosol)
   Genes: (SPAR56_RS06470 or SPAR56_RS05480) or (SPAR56_RS13690 or SPAR56_RS05450)

9. pyruvate oxidase (PYROX), EC 1.2.3.3
   proton + O2 + hydrogenphosphate + Pyruvate -> Acetyl phosphate + Carbon dioxide + Hydrogen peroxide  (cytosol)
   Genes: SPAR56_RS07655

10. L-Lactate dehydrogenase (ubiquinone) (L_LACD2), EC 1.1.2.3
   L-lactate + Ubiquinone-8 -> Pyruvate + Ubiquinol-8  (cytosol)
   Genes: SPAR56_RS09630

11. L-Lactate dehydrogenase (menaquinone) (L_LACD3), EC 1.1.2.3
   L-lactate + Menaquinone 8 -> Menaquinol 8 + Pyruvate  (cytosol)
   Genes: SPAR56_RS09630

12. phosphoenolpyruvate carboxylase, reversible (PPCr), EC 4.1.1.31
   proton + Oxaloacetate + hydrogenphosphate <-> Carbon dioxide + Water + Phosphoenolpyruvate  (cytosol)
   Genes: SPAR56_RS11850

13. Dihydroxyacetone phosphotransferase (DHAPT), EC 2.7.1.121
   glycerone + Phosphoenolpyruvate -> Dihydroxyacetone phosphate + Pyruvate  (cytosol)
   Genes: SPAR56_RS09435 or SPAR56_RS09435

14. Hydroxyacylglutathione Hydrolase (GLYOX), EC 3.1.2.6
   Water + (R)-S-lactoylglutathionate(1-) -> Reduced glutathione + proton + D-lactate  (cytosol)
   Genes: SPAR56_RS12040

15. Lactoylglutathione Lyase (LGTHL), EC 4.4.1.5
   Reduced glutathione + methylglyoxal -> (R)-S-lactoylglutathionate(1-)  (cytosol)
   Genes: SPAR56_RS08815